761_or_mb1_mdr_rdr_dp_mb2_lib_bz_fix (JorgeAEP/JorgeEspejel_MasterThesis): Glycolysis / Gluconeogenesis
Organism: an organism or community that the file does not name
20 reactions and 24 genes.
The model file names no subsystems; reactions are grouped by the subsystem or pathway that their identifiers have in BiGG, VMH, KEGG or MetaCyc, so a group may be only a fragment of its pathway.

reaction | equation | compartment | EC | gene rule | PMID
6-phospho-beta-glucosidase | H2O + Salicin 6-phosphate <-> 2-(Hydroxymethyl)phenol + D-Glucose 6-phosphate | cytosol | 3.2.1.86 | - | -
Glucose-6-phosphate isomerase | D-Glucose 6-phosphate <-> D-Fructose 6-phosphate | cytosol | 5.3.1.9 | CMKDEE_00752 | -
Glucose 6 phosphate isomerase | Beta D glucose 6 phosphate <-> D-Fructose 6-phosphate | cytosol | 5.3.1.9 | CMKDEE_00752 | -
Glucose-6-phosphateisomerase,glycosome | Alpha-D-glucose 6 phosphate <-> D-Fructose 6-phosphate | cytosol | - | CMKDEE_00752 | -
Enolase | D-Glycerate 2-phosphate <-> H2O + Phosphoenolpyruvate | cytosol | 4.2.1.11 | CMKDEE_02219 | -
Pyruvate kinase | ADP + H+ + Phosphoenolpyruvate -> ATP + Pyruvate | cytosol | 2.7.1.40 | CMKDEE_00321 or CMKDEE_00942 or CMKDEE_01003 | -
L-lactate dehydrogenase | L-Lactate + NAD+ <-> H+ + NADH + Pyruvate | cytosol | 1.1.1.27 | CMKDEE_02071 | -
Pyruvate dehydrogenase | CoA + NAD+ + Pyruvate -> Acetyl-CoA + CO2 + NADH | cytosol | 1.2.1.51, 1.2.4.1, 1.8.1.4, 2.3.1.12 | CMKDEE_00828 or (CMKDEE_00828 and CMKDEE_00831) or (CMKDEE_00828 and CMKDEE_02323) or (CMKDEE_04699 and CMKDEE_04700) or (CMKDEE_00828 and CMKDEE_00829 and CMKDEE_00831) | -
Phosphoenolpyruvate synthase | ATP + H2O + Pyruvate -> AMP + 2 H+ + Phosphoenolpyruvate + Phosphate | cytosol | 2.7.9.2 | CMKDEE_02139 | -
Fructose-bisphosphate aldolase | D-Fructose 1,6-bisphosphate <-> Dihydroxyacetone phosphate + Glyceraldehyde 3-phosphate | cytosol | 4.1.2.13 | CMKDEE_00322 | -
Triose-phosphate isomerase | Dihydroxyacetone phosphate <-> Glyceraldehyde 3-phosphate | cytosol | 5.3.1.1 | CMKDEE_01431 | -
Glyceraldehyde-3-phosphate dehydrogenase | Glyceraldehyde 3-phosphate + NAD+ + Phosphate <-> 3-Phospho-D-glyceroyl phosphate + H+ + NADH | cytosol | 1.2.1.12, 1.2.1.59 | CMKDEE_02873 | -
Phosphoglycerate kinase | 3-Phospho-D-glycerate + ATP <-> 3-Phospho-D-glyceroyl phosphate + ADP | cytosol | 2.7.2.3 | CMKDEE_00320 | -
Fructose-bisphosphatase | D-Fructose 1,6-bisphosphate + H2O -> D-Fructose 6-phosphate + Phosphate | cytosol | 3.1.3.11 | CMKDEE_00530 | -
Aldose 1-epimerase (glucose) | D-Glucose (glc__bD_c) <-> D-Glucose (glc__D_c) | cytosol | - | CMKDEE_03200 | -
Hexokinase (D-glucose:ATP) | ATP + D-Glucose -> ADP + D-Glucose 6-phosphate + H+ | cytosol | 2.7.1.1, 2.7.1.2 | CMKDEE_00450 | -
Glucose-1-phosphate adenylyltransferase | ATP + D-Glucose 1-phosphate + H+ -> ADPglucose + Diphosphate | cytosol | 2.7.7.27 | CMKDEE_02166 | -
Phosphoenolpyruvate carboxykinase (GTP) | GTP + Oxaloacetate -> CO2 + GDP + Phosphoenolpyruvate | cytosol | 4.1.1.32 | CMKDEE_04727 | -
Phosphoglucomutase | D-Glucose 1-phosphate <-> Alpha-D-glucose 6 phosphate | cytosol | 5.4.2.2, 5.4.2.5 | - | -
Phosphoglycerate mutase | D-Glycerate 2-phosphate <-> 3-Phospho-D-glycerate | cytosol | 5.4.2.1, 5.4.2.11, 5.4.2.12 | CMKDEE_03564 or CMKDEE_04381 | -